Pentose and glucuronate interconversions in Lacticaseibacillus rhamnosus
Subsystem of Lactobacillus rhamnosus strain 944_LRHA (Tjmoutinho/Lactobacillus), a genome-scale metabolic model of Lacticaseibacillus rhamnosus. It holds 16 reactions and 17 genes.
The model file names no subsystems; reactions are grouped by the subsystem or pathway that their identifiers have in BiGG, VMH, KEGG or MetaCyc, so a group may be only a fragment of its pathway.

- L-ribulose-5-phosphate <=> D-Xylulose5-phosphate in the cytosol. L-ribulose-5-phosphate 4-epimerase (EC 5.1.3.4), encoded by 47715__SBML_DOTuSBML_DOT__peg_._381.
- ATP + D-Lyxulose <=> ADP + H+ + D-Xylulose5-phosphate in the cytosol. ATP:D-xylulose 5-phosphotransferase (EC 2.7.1.17), encoded by 47715__SBML_DOTuSBML_DOT__peg_._1780.
- ATP + D-Ribulose <=> ADP + H+ + D-Ribulose5-phosphate in the cytosol. ATP:D-ribulose 5-phosphotransferase (EC 2.7.1.16, 2.7.1.47), encoded by 47715__SBML_DOTuSBML_DOT__peg_._2499.
- Xylose <=> D-Lyxulose in the cytosol. D-xylose aldose-ketose-isomerase (EC 5.3.1.5), encoded by 47715__SBML_DOTuSBML_DOT__peg_._1964 or 47715__SBML_DOTuSBML_DOT__peg_._295.
- UTP + Glucose-1-phosphate <=> PPi + UDP-glucose in the cytosol. UTP:alpha-D-glucose-1-phosphate uridylyltransferase (EC 2.7.7.9), encoded by 47715__SBML_DOTuSBML_DOT__peg_._319.
- H2O + Digalacturonate <=> 2 D-Galacturonate in the cytosol. rxn05122 (EC 3.2.1.67), encoded by 47715__SBML_DOTuSBML_DOT__peg_._582.
- D-Galacturonate <=> D-Tagaturonate in the cytosol. D-Galacturonate aldose-ketose-isomerase (EC 5.3.1.12), encoded by 47715__SBML_DOTuSBML_DOT__peg_._175.
- ATP + L-Lyxulose <=> ADP + H+ + L-Xylulose 1-phosphate in the cytosol. ATP:L-xylulose 1-phosphotransferase (EC 2.7.1.5), encoded by 47715__SBML_DOTuSBML_DOT__peg_._964.
- L-Xylulose 1-phosphate <=> Glycerone-phosphate + Glycolaldehyde in the cytosol. L-xylulose 1-phosphate glycolaldehyde-lyase (glycerone-phosphate-forming) (EC 4.1.2.19), encoded by 47715__SBML_DOTuSBML_DOT__peg_._2360.
- L-ribulose-5-phosphate <=> L-Xylulose 5-phosphate in the cytosol. L-ribulose-5-phosphate 3-epimerase (EC 5.-.-.-, 5.1.3.1, 5.1.3.22), encoded by 47715__SBML_DOTuSBML_DOT__peg_._2117 or 47715__SBML_DOTuSBML_DOT__peg_._2263.
- NAD + D-Mannonate <=> NADH + H+ + D-Fructuronate in the cytosol. D-Mannonate:NAD+ 5-oxidoreductase (EC 1.1.1.57), encoded by 47715__SBML_DOTuSBML_DOT__peg_._173.
- Glucuronate <=> D-Fructuronate in the cytosol. D-glucuronate aldose-ketose-isomerase (EC 5.3.1.12), encoded by 47715__SBML_DOTuSBML_DOT__peg_._175.
- NADP + L-Lyxitol <=> NADPH + H+ + L-Arabinose in the cytosol. L-Arabitol:NADP+ 1-oxidoreductase (EC 1.1.1.21), encoded by 47715__SBML_DOTuSBML_DOT__peg_._2312.
- L-Arabinose <=> L-Ribulose in the cytosol. L-Arabinose aldose-ketose-isomerase (EC 5.3.1.4), encoded by 47715__SBML_DOTuSBML_DOT__peg_._73.
- D-Mannonate => H2O + 2-keto-3-deoxygluconate in the cytosol. D-mannonate hydro-lyase (EC 4.2.1.8), encoded by 47715__SBML_DOTuSBML_DOT__peg_._174.
- NAD + 2-keto-3-deoxygluconate <=> NADH + H+ + 2,5-Diketo-3-deoxy-D-gluconate in the cytosol. 2-Dehydro-3-deoxy-D-gluconate:NAD+ 5-oxidoreductase (EC 1.1.1.125, 1.1.1.127), encoded by 47715__SBML_DOTuSBML_DOT__peg_._944 or 47715__SBML_DOTuSBML_DOT__peg_._944.

Genes: 47715__SBML_DOTuSBML_DOT__peg_._1780, 47715__SBML_DOTuSBML_DOT__peg_._381, 47715__SBML_DOTuSBML_DOT__peg_._2499, 47715__SBML_DOTuSBML_DOT__peg_._73, 47715__SBML_DOTuSBML_DOT__peg_._1964, 47715__SBML_DOTuSBML_DOT__peg_._295, 47715__SBML_DOTuSBML_DOT__peg_._319, 47715__SBML_DOTuSBML_DOT__peg_._582, 47715__SBML_DOTuSBML_DOT__peg_._944, 47715__SBML_DOTuSBML_DOT__peg_._175, 47715__SBML_DOTuSBML_DOT__peg_._964, 47715__SBML_DOTuSBML_DOT__peg_._2117, 47715__SBML_DOTuSBML_DOT__peg_._2263, 47715__SBML_DOTuSBML_DOT__peg_._173, 47715__SBML_DOTuSBML_DOT__peg_._2312, 47715__SBML_DOTuSBML_DOT__peg_._174, 47715__SBML_DOTuSBML_DOT__peg_._2360